One subsystem of Path2Models BMID000000142278, a genome-scale metabolic model of Amphibacillus xylanus (strain ATCC 51415 / DSM 6626 / JCM 7361 / LMG 17667 / NBRC 15112 / Ep01): 24 reactions and 12 genes.
The model assigns no subsystems; reactions are grouped by the KEGG pathway of their KEGG reaction, so a group may be only a fragment of its pathway. Arrows are two-way because the pipeline did not curate directions.

1. L-Glutamate:ammonia ligase (ADP-forming), EC 6.3.1.2
   H(+) + L-glutamine zwitterion + ADP + phosphate <-> NH4(+) + ATP + L-glutamate  (intracellular)
   Genes: AXY_04420
   KEGG R00253

2. acetyl-CoA:L-glutamate N-acetyltransferase, EC 2.1.4.1, 2.3.1.1
   H(+) + CoA + N-acetyl-L-glutamate(2-) <-> acetyl-CoA(4-) + L-glutamate  (intracellular)
   Genes: AXY_21600
   KEGG R00259

3. N2-Acetyl-L-ornithine:L-glutamate N-acetyltransferase, EC 2.3.1.35
   L-ornithinium(1+) + N-acetyl-L-glutamate(2-) <-> N(2)-acetyl-L-ornithine zwitterion + L-glutamate  (intracellular)
   Genes: AXY_21600
   KEGG R02282

4. N2-Acetyl-L-ornithine amidohydrolase, EC 3.5.1.14, 3.5.1.16
   H2O + N(2)-acetyl-L-ornithine zwitterion <-> L-ornithinium(1+) + acetate  (intracellular)
   Genes: AXY_21600
   KEGG R00669

5. Carbamoyl-phosphate:L-ornithine carbamoyltransferase, EC 2.1.3.3
   H(+) + L-citrulline zwitterion + phosphate <-> L-ornithinium(1+) + carbamoyl phosphate(2-)  (intracellular)
   Genes: AXY_03140
   KEGG R01398

6. ATP:carbamate phosphotransferase, EC 2.7.2.2
   2 H(+) + carbamoyl phosphate(2-) + ADP <-> CO(2) + NH4(+) + ATP  (intracellular)
   Genes: AXY_03570
   KEGG R00150

7. Carbon-dioxide:ammonia ligase (ADP-forming,carbamate-phosphorylating), EC 6.3.4.16
   3 H(+) + carbamoyl phosphate(2-) + 2 ADP + phosphate <-> CO(2) + NH4(+) + H2O + 2 ATP  (intracellular)
   Genes: AXY_03570
   KEGG R00149

8. 4-Guanidinobutanamide amidohydrolase, EC 3.5.1.4
   H2O + 4-guanidiniumylbutanamide(1+) <-> 4-guanidinobutanoic acid zwitterion + NH4(+)  (intracellular)
   Genes: AXY_19810
   KEGG R03180

9. L-Glutamine amidohydrolase, EC 1.4.1.13, 1.4.7.1, 3.5.1.2, 3.5.1.38, 4.3.3.6, 6.3.5.4, 6.3.5.5
   H2O + L-glutamine zwitterion <-> NH4(+) + L-glutamate  (intracellular)
   Genes: AXY_04420
   KEGG R00256

10. L-erythro-4-hydroxyglutamate:2-oxoglutarate aminotransferase, EC 2.6.1.1, 2.6.1.23
   2-oxoglutarate + 4-hydroxy-L-glutamate(1-) <-> L-glutamate + D-4-hydroxy-2-oxoglutarate  (intracellular)
   Genes: AXY_12650
   KEGG R05052

11. D-4-Hydroxy-2-oxoglutarate glyoxylate-lyase, EC 4.1.1.3, 4.1.2.14, 4.1.3.16
   pyruvate + glyoxylate <-> D-4-hydroxy-2-oxoglutarate  (intracellular)
   Genes: AXY_02750
   KEGG R00471

12. D-Aspartate:2-oxoglutarate aminotransferase, EC 2.6.1.21
   4-hydroxy-L-glutamate(1-) + oxaloacetate <-> D-4-hydroxy-2-oxoglutarate + D-aspartate(1-)  (intracellular)
   Genes: AXY_12650
   KEGG R05053

13. ATP:L-glutamate 5-phosphotransferase, EC 2.7.2.11
   ATP + L-glutamate <-> L-gamma-glutamyl phosphate(2-) + ADP  (intracellular)
   Genes: AXY_13370
   KEGG R00239

14. L-glutamate-5-semialdehyde:NADP+ 5-oxidoreductase (phosphorylating), EC 1.2.1.41
   H(+) + L-gamma-glutamyl phosphate(2-) + NADPH <-> L-glutamic 5-semialdehyde zwitterion + NADP(+) + phosphate  (intracellular)
   Genes: AXY_13360
   KEGG R03313

15. N-acetyl-L-glutamate-5-semialdehyde:NADP+ 5-oxidoreductase (phosphrylating), EC 1.2.1.38
   H(+) + N-acetyl-L-gamma-glutamyl phosphate(3-) + NADPH <-> 2-acetamido-5-oxopentanoate + NADP(+) + phosphate  (intracellular)
   Genes: AXY_21610
   KEGG R03443

16. L-Proline:NADP+ 5-oxidoreductase, EC 1.5.1.2
   2 H(+) + (S)-1-pyrroline-5-carboxylate + NADPH <-> L-proline + NADP(+)  (intracellular)
   Genes: AXY_16630
   KEGG R01251

17. trans-4-Hydroxy-L-proline:NADP+ 5-oxidoreductase, EC 1.5.1.12, 1.5.1.2
   H(+) + H(+) + NADPH + 1-pyrroline-3-hydroxy-5-carboxylate <-> NADP(+) + trans-4-hydroxy-L-proline zwitterion  (intracellular)
   Genes: AXY_16630
   KEGG R03293

18. trans-4-Hydroxy-L-proline:NAD+ 5-oxidoreductase, EC 1.5.1.12, 1.5.1.2
   H(+) + H(+) + NADH(2-) + 1-pyrroline-3-hydroxy-5-carboxylate <-> NAD(+) + trans-4-hydroxy-L-proline zwitterion  (intracellular)
   Genes: AXY_16630
   KEGG R03291

19. trans-4-Hydroxy-L-proline:(acceptor) oxidoreductase, EC 1.5.-.-, 1.5.1.12, 1.5.99.8
   H(+) + FADH2 + 1-pyrroline-3-hydroxy-5-carboxylate <-> trans-4-hydroxy-L-proline zwitterion + FAD  (intracellular)
   Genes: AXY_16630
   KEGG R03295

20. L-Proline:NAD+ 5-oxidoreductase, EC 1.5.1.2, 1.5.99.8
   H(+) + H(+) + NADH(2-) + (S)-1-pyrroline-5-carboxylate <-> L-proline + NAD(+)  (intracellular)
   Genes: AXY_16630
   KEGG R01248

21. L-glutamate:NAD+ oxidoreductase (deaminating), EC 1.4.1.2, 1.4.1.3, 1.4.1.4
   H2O + NAD(+) + L-glutamate <-> H(+) + NADH(2-) + NH4(+) + 2-oxoglutarate  (intracellular)
   Genes: AXY_12650
   KEGG R00243

22. L-Glutamate:NADP+ oxidoreductase (deaminating), EC 1.4.1.13, 1.4.1.2, 1.4.1.3, 1.4.1.4
   H2O + NADP(+) + L-glutamate <-> H(+) + NH4(+) + 2-oxoglutarate + NADPH  (intracellular)
   Genes: AXY_12650
   KEGG R00248

23. L-proline:(acceptor) oxidoreductase, EC 1.5.99.8
   H(+) + AH2 + (S)-1-pyrroline-5-carboxylate <-> L-proline + an oxidized electron acceptor  (intracellular)
   Genes: AXY_16630
   KEGG R01253

24. ATP:N-acetyl-L-glutamate 5-phosphotransferase, EC 2.7.2.8
   ATP + N-acetyl-L-glutamate(2-) <-> N-acetyl-L-gamma-glutamyl phosphate(3-) + ADP  (intracellular)
   Genes: AXY_21590
   KEGG R02649

Subsystem: Arginine and proline metabolism